One subsystem of 1207470.4 (emmamglass/PATHGENN), a genome-scale metabolic model of Streptococcus pyogenes M1 476: 3 reactions and 4 genes.
The model file names no subsystems; reactions are grouped by the subsystem or pathway that their identifiers have in BiGG, VMH, KEGG or MetaCyc, so a group may be only a fragment of its pathway.
Identifiers like spy:SPy_0361 are KEGG genes, often of other species, which seem to stand in for this genome's matching genes.

1. Glutamate Racemase, EC 5.1.1.3
   L-Glutamate ⇌ D-Glutamate  (cytosol)
   Genes: spy:SPy_0361

2. UDP-N-acetylmuramoyl-L-alanine:D-glutamate ligase(ADP-forming), EC 6.3.2.9
   UDP-N-acetylmuramoyl-L-alanine + ATP + D-Glutamate → UDP-N-acetylmuramoyl-L-alanyl-D-glutamate + ADP + Phosphate + H+  (cytosol)
   Genes: spy:SPy_1525

3. UDP-N-acetylmuramate:L-alanine ligase (ADP-forming), EC 6.3.2.8
   UDP-MurNAc + ATP + L-Alanine → ADP + Phosphate + H+ + UDP-N-acetylmuramoyl-L-alanine  (cytosol)
   Genes: spy:SPy_0345 or metz:METMT2_0819

Genes: spy:SPy_0361, spy:SPy_1525, spy:SPy_0345, metz:METMT2_0819

Subsystem: D-Glutamine and D-glutamate metabolism